One subsystem of Diaphorobacter-nitroreducens (paromita98/RECONSTRUCTION-OF-GENOME-SCALE-METABOLIC-MODEL), a genome-scale metabolic model of Diaphorobacter nitroreducens: 7 reactions and 5 genes.

- H2O + L-Cysteine -> H+ + Pyruvate + NH3 + H2S in the cytosol. L-Cysteine hydrogen-sulfide-lyase (deaminating; pyruvate-forming) (EC 4.4.1.1, 4.2.1.15), encoded by NZ_CP016278_1_1361493_1362770 or NZ_CP016278_1_3646229_3644937 or NZ_CP016278_1_561856_563037 or NZ_CP016278_1_653924_652644.
- H2O + L-Cystine <-> Pyruvate + NH3 + Thiocysteine in the cytosol. L-Cystine L-Cysteine-lyase (deaminating) (EC 4.4.1.1, 4.2.1.15), encoded by NZ_CP016278_1_1361493_1362770 or NZ_CP016278_1_3646229_3644937 or NZ_CP016278_1_561856_563037 or NZ_CP016278_1_653924_652644.
- H2O + Cystathionine -> Pyruvate + NH3 + Homocysteine in the cytosol. Cystathionine L-homocysteine-lyase (deaminating) (EC 4.4.1.13, 4.4.1.6, 4.4.1.8), encoded by NZ_CP016278_1_1346368_1345160.
- H2O + Selenocystathionine -> Pyruvate + NH3 + Selenohomocysteine in the cytosol. Selenocystathionine L-homocysteine-lyase (deaminating) (EC 4.4.1.13, 4.4.1.6, 4.4.1.8), encoded by NZ_CP016278_1_1346368_1345160.
- H2O + H+ + S-Alkyl-L-cysteine -> Pyruvate + NH3 + Alkyl thiol in the cytosol. S-Alkyl-L-cysteine alkylthiol-lyase (deaminating) (EC 4.4.1.13, 4.4.1.6, 4.4.1.8), encoded by NZ_CP016278_1_1346368_1345160.
- H2O + H+ + S-Aryl-L-cysteine -> Pyruvate + NH3 + RSH in the cytosol. RS-CH2-CH(NH3+)COO- thiol-lyase (deaminating) (EC 4.4.1.13, 4.4.1.6, 4.4.1.8), encoded by NZ_CP016278_1_1346368_1345160.
- H2O + (2R)-2-azaniumyl-4-{[(2R)-2-azaniumyl-2-carboxylatoethyl]sulfanyl}butanoate -> Pyruvate + NH3 + Homocysteine in the cytosol. L-cystathionine L-homocysteine-lyase (deaminating; pyruvate-forming) (EC 4.4.1.13, 4.4.1.6, 4.4.1.8), encoded by NZ_CP016278_1_1346368_1345160.

Subsystem: glucosinolate biosynthesis from tryptophan